Pathway: Nicotinate and nicotinamide metabolism - Shigella dysenteriae Sd197
KEGG pathway sdy00760
Organism: Shigella dysenteriae Sd197 (Prokaryotes > Bacteria > Enterobacteria > Shigella)
Genes are placed on KEGG's reference pathway by orthology. The organism may not use every step.
Class: Metabolism > Metabolism of cofactors and vitamins

## NAD biosynthesis, aspartate => quinolinate => NAD (module M00115, complete in this genome)
1. L-Aspartate => Iminoaspartate. L-Aspartate + Oxygen <=> Iminoaspartate + Hydrogen peroxide (R00481, EC 1.4.3.16). Catalysed by L-aspartate oxidase: nadB (SDY_2815).
2. Iminoaspartate => Quinolinate. Quinolinate + 2 H2O + Orthophosphate <=> Iminoaspartate + Glycerone phosphate (R04292, EC 2.5.1.72). Catalysed by quinolinate synthase: nadA (SDY_0694).
3. Quinolinate => Nicotinate D-ribonucleotide. Nicotinate D-ribonucleotide + Diphosphate + CO2 <=> Quinolinate + 5-Phospho-alpha-D-ribose 1-diphosphate (R03348, EC 2.4.2.19). Catalysed by nicotinate-nucleotide pyrophosphorylase (carboxylating): nadC (SDY_0139).
4. Nicotinate D-ribonucleotide <=> Deamino-NAD+. ATP + Nicotinate D-ribonucleotide <=> Diphosphate + Deamino-NAD+ (R03005, EC 2.7.7.1, 2.7.7.18). Catalysed by nicotinate-nucleotide adenylyltransferase: ybeN (SDY_0561); HTH-type transcriptional regulator, transcriptional repressor of NAD biosynthesis genes: nadR (SDY_4651).
5. Deamino-NAD+ => NAD+. ATP + Deamino-NAD+ + Ammonia <=> AMP + Diphosphate + NAD+ (R00189, EC 6.3.1.5). Catalysed by NAD+ synthase: nadE (SDY_1540).

## Further reactions
  Succinate semialdehyde => Succinate. Succinate semialdehyde + NAD+ + H2O <=> Succinate + NADH + H+ (R00713, EC 1.2.1.16, 1.2.1.24). Catalysed by succinate-semialdehyde dehydrogenase: SDY_1632.
  Succinate semialdehyde => Succinate. Succinate semialdehyde + NADP+ + H2O <=> Succinate + NADPH + H+ (R00714, EC 1.2.1.16). Catalysed by succinate-semialdehyde dehydrogenase: SDY_1632.
  Nicotinate D-ribonucleotide <=> Nicotinate. Nicotinate D-ribonucleotide + Diphosphate + ADP + Orthophosphate <=> Nicotinate + 5-Phospho-alpha-D-ribose 1-diphosphate + ATP + H2O + H+ (R01724, EC 6.3.4.21). Catalysed by nicotinate phosphoribosyltransferase: pncB (SDY_2326).
  Nicotinate D-ribonucleotide => Nicotinate D-ribonucleoside. Nicotinate D-ribonucleotide + H2O <=> Nicotinate D-ribonucleoside + Orthophosphate (R03346, EC 3.1.3.5). Catalysed by 5'-nucleotidase: nagD (SDY_0609); 5'/3'-nucleotidase: surE (SDY_2943); 5'-nucleotidase / UDP-sugar diphosphatase: ushA (SDY_0438), ushA (SDY_P064).
  Nicotinate D-ribonucleoside <=> Nicotinate. Nicotinate D-ribonucleoside + Orthophosphate <=> Nicotinate + alpha-D-Ribose 1-phosphate + H+ (R02295, EC 2.4.2.1). Catalysed by purine-nucleoside phosphorylase: deoD (SDY_4644).
  Deamino-NAD+ => Nicotinate D-ribonucleotide. Deamino-NAD+ + H2O <=> AMP + Nicotinate D-ribonucleotide (R03004, EC 3.6.1.22, 3.6.1.9). Catalysed by NAD+ diphosphatase: yjaD (SDY_3730); nucleoside triphosphate diphosphatase: mazG (SDY_2998).
  Nicotinamide => Nicotinate. Nicotinamide + H2O <=> Nicotinate + Ammonia (R01268, EC 3.5.1.19). Catalysed by nicotinamidase/pyrazinamidase: ydjB (SDY_1505).
  NAD+ => Nicotinamide D-ribonucleotide. NAD+ + H2O <=> AMP + Nicotinamide D-ribonucleotide (R00103, EC 3.6.1.22, 3.6.1.9). Catalysed by NAD+ diphosphatase: yjaD; nucleoside triphosphate diphosphatase: mazG.
  Nicotinamide D-ribonucleotide <=> NAD+. ATP + Nicotinamide D-ribonucleotide <=> Diphosphate + NAD+ (R00137, EC 2.7.7.1, 2.7.7.18). Catalysed by nicotinate-nucleotide adenylyltransferase: ybeN; HTH-type transcriptional regulator, transcriptional repressor of NAD biosynthesis genes: nadR.
  NAD+ => NADP+. ATP + NAD+ <=> ADP + NADP+ (R00104, EC 2.7.1.23). Catalysed by NAD+ kinase: yfjB (SDY_2788).
  NAD+ <=> NADP+. NADPH + NAD+ <=> NADP+ + NADH (R00112, EC 1.6.1.1). Catalysed by NAD(P) transhydrogenase: udhA (SDY_3797).
  NAD+ => Nicotinamide. NAD+ + Histone N6-acetyl-L-lysine + H2O <=> Nicotinamide + Histone-L-lysine + O-Acetyl-ADP-ribose + H+ (R10633, EC 2.3.1.286). Catalysed by NAD-dependent protein deacetylase/lipoamidase: cobB (SDY_2030).
  NAD+ => Nicotinamide. NAD+ + Protein N6-acetyl-L-lysine + H2O <=> Nicotinamide + Protein lysine + O-Acetyl-ADP-ribose + H+ (R10634, EC 2.3.1.286). Catalysed by NAD-dependent protein deacetylase/lipoamidase: cobB.
  NAD+ <=> NADP+. NADPH + NAD+ + H+ <=> NADP+ + NADH + H+ (R13176, EC 7.1.1.1). Catalysed by proton-translocating NAD(P)+ transhydrogenase subunit alpha: pntA (SDY_1550); proton-translocating NAD(P)+ transhydrogenase subunit beta: pntB (SDY_1551).
  Nicotinamide D-ribonucleotide => Nicotinate D-ribonucleotide. Nicotinamide D-ribonucleotide + H2O <=> Nicotinate D-ribonucleotide + Ammonia (R02322, EC 3.5.1.42). Catalysed by nicotinamide-nucleotide amidase: ygaD (SDY_2896).
  Nicotinamide D-ribonucleotide => Nicotinamide-beta-riboside. Nicotinamide D-ribonucleotide + H2O <=> Nicotinamide-beta-riboside + Orthophosphate (R02323, EC 3.1.3.5). Catalysed by 5'-nucleotidase: nagD; 5'/3'-nucleotidase: surE; 5'-nucleotidase / UDP-sugar diphosphatase: ushA.
  Nicotinamide-beta-riboside <=> Nicotinamide. Nicotinamide-beta-riboside + Orthophosphate <=> Nicotinamide + alpha-D-Ribose 1-phosphate (R02294, EC 2.4.2.1). Catalysed by purine-nucleoside phosphorylase: deoD.
  Nicotinamide-beta-riboside => Nicotinamide D-ribonucleotide. ATP + Nicotinamide-beta-riboside <=> ADP + Nicotinamide D-ribonucleotide (R02324, EC 2.7.1.22). Catalysed by HTH-type transcriptional regulator, transcriptional repressor of NAD biosynthesis genes: nadR.

## Modules complete in this genome
  NAD biosynthesis, aspartate => quinolinate => NAD (M00115)
